Glyoxylate and dicarboxylate metabolism in an organism or community that the file does not name
Subsystem of SRR9206220.asm1 (Gibbons-Lab/2021_microbiome_course_data), a genome-scale metabolic model of an organism or community that the file does not name. It holds 4 reactions and 5 genes.
The model file names no subsystems; reactions are grouped by the subsystem or pathway that their identifiers have in BiGG, VMH, KEGG or MetaCyc, so a group may be only a fragment of its pathway.

- 4 Hydroxy 2 oxoglutarate ⇌ Glyoxylate + Pyruvate in the cytosol. 2-dehydro-3-deoxy-phosphogluconate aldolase (EC 4.1.3.16, 4.1.3.42), encoded by k141_773_6.
- Glyoxylate + H2O + NAD+ → 2 H+ + NADH + Oxalate in the cytosol. Glyoxylate oxidase, encoded by k141_1417_4.
- Glycolate + O2 → Glyoxylate + Hydrogen peroxide in the cytosol. Glycolate oxidase (EC 1.1.3.15), no gene assigned.
- (R)-3-Hydroxybutyryl-CoA ⇌ Crotonoyl-CoA + H2O in the cytosol. (3R)-3-Hydroxybutanoyl-CoA hydro-lyase (EC 4.2.1.55), encoded by k141_1621_3 or k141_1917_2 or k141_230_49.